A KEGG organism pathway
Organism: Yersinia pseudotuberculosis PB1/+ (serotype 1B) (Prokaryotes > Bacteria > Enterobacteria > Yersinia)
Derived from the reference map by orthology, which does not show that the pathway is active here.

Reaction sequence 1
Step 1: D-Fructose 6-phosphate => D-Glucosamine 6-phosphate. L-Glutamine + D-Fructose 6-phosphate <=> L-Glutamate + D-Glucosamine 6-phosphate (R00768, EC 2.6.1.16). Catalysed by glutamine---fructose-6-phosphate transaminase (isomerizing): YPTS_4184.
Step 2: D-Glucosamine 6-phosphate <=> alpha-D-Glucosamine 1-phosphate. alpha-D-Glucosamine 1-phosphate <=> D-Glucosamine 6-phosphate (R02060, EC 5.4.2.10). Catalysed by phosphoglucosamine mutase: YPTS_0506.
Step 3: alpha-D-Glucosamine 1-phosphate => N-Acetyl-alpha-D-glucosamine 1-phosphate. Acetyl-CoA + alpha-D-Glucosamine 1-phosphate <=> CoA + N-Acetyl-alpha-D-glucosamine 1-phosphate (R05332, EC 2.3.1.157). Catalysed by bifunctional UDP-N-acetylglucosamine pyrophosphorylase / glucosamine-1-phosphate N-acetyltransferase: YPTS_4182.
Step 4: N-Acetyl-alpha-D-glucosamine 1-phosphate => UDP-N-acetyl-alpha-D-glucosamine. UTP + N-Acetyl-alpha-D-glucosamine 1-phosphate <=> Diphosphate + UDP-N-acetyl-alpha-D-glucosamine (R00416, EC 2.7.7.23). Catalysed by bifunctional UDP-N-acetylglucosamine pyrophosphorylase / glucosamine-1-phosphate N-acetyltransferase: YPTS_4182.
Step 5: UDP-N-acetyl-alpha-D-glucosamine => UDP-N-acetyl-3-(1-carboxyvinyl)-D-glucosamine. Phosphoenolpyruvate + UDP-N-acetyl-alpha-D-glucosamine <=> UDP-N-acetyl-3-(1-carboxyvinyl)-D-glucosamine + Orthophosphate (R00660, EC 2.5.1.7). Catalysed by UDP-N-acetylglucosamine 1-carboxyvinyltransferase: YPTS_3699.
Step 6: UDP-N-acetyl-3-(1-carboxyvinyl)-D-glucosamine => UDP-N-acetylmuramate. UDP-N-acetylmuramate + NAD+ <=> UDP-N-acetyl-3-(1-carboxyvinyl)-D-glucosamine + NADH + H+ (R03191, EC 1.3.1.98). Catalysed by UDP-N-acetylmuramate dehydrogenase: YPTS_0290. Alternatively: UDP-N-acetylmuramate + NADP+ <=> UDP-N-acetyl-3-(1-carboxyvinyl)-D-glucosamine + NADPH + H+ (R03192, EC 1.3.1.98). Catalysed by UDP-N-acetylmuramate dehydrogenase: YPTS_0290.

Reaction sequence 2
Step 1: alpha-D-Glucose => alpha-D-Glucose 6-phosphate. ATP + alpha-D-Glucose <=> ADP + alpha-D-Glucose 6-phosphate (R01786, EC 2.7.1.2). Catalysed by glucokinase: YPTS_2799.
Step 2: alpha-D-Glucose 6-phosphate <=> D-Glucose 1-phosphate. D-Glucose 1-phosphate <=> alpha-D-Glucose 6-phosphate (R00959, EC 5.4.2.2). Catalysed by phosphoglucomutase: YPTS_3039.
Step 3: D-Glucose 1-phosphate <=> UDP-glucose. UTP + D-Glucose 1-phosphate <=> Diphosphate + UDP-glucose (R00289, EC 2.7.7.9). Catalysed by UTP--glucose-1-phosphate uridylyltransferase: YPTS_1661, YPTS_1662.

Reaction sequence 3
Step 1: alpha-D-Galactose => alpha-D-Galactose 1-phosphate. ATP + alpha-D-Galactose <=> ADP + alpha-D-Galactose 1-phosphate (R01092, EC 2.7.1.6). Catalysed by galactokinase: YPTS_1247.
Step 2: alpha-D-Galactose 1-phosphate <=> UDP-alpha-D-galactose. UDP-glucose + alpha-D-Galactose 1-phosphate <=> D-Glucose 1-phosphate + UDP-alpha-D-galactose (R00955, EC 2.7.7.12). Catalysed by UDPglucose--hexose-1-phosphate uridylyltransferase: YPTS_1248.

Reaction sequence 4 (genes listed for only part of it)
Step 1: D-Fructose 6-phosphate <=> D-Mannose 6-phosphate. D-Mannose 6-phosphate <=> D-Fructose 6-phosphate (R00772, EC 5.3.1.8). Catalysed by mannose-6-phosphate isomerase: YPTS_2256.
Step 2: D-Mannose 6-phosphate <=> D-Mannose 1-phosphate (R01818, EC 5.4.2.8). Catalysed by phosphomannomutase: YPTS_2614.
Step 3: D-Mannose 1-phosphate <=> GDP-mannose. Reaction R00885. No gene is listed for this step.

Further reactions
* UDP-glucose => UDP-glucuronate. UDP-glucose + H2O + 2 NAD+ <=> UDP-glucuronate + 2 NADH + 2 H+ (R00286, EC 1.1.1.22). Catalysed by UDPglucose 6-dehydrogenase: YPTS_2166.
* N-Acetyl-D-glucosamine => N-Acetyl-D-glucosamine 6-phosphate. ATP + N-Acetyl-D-glucosamine <=> ADP + N-Acetyl-D-glucosamine 6-phosphate (R01201, EC 2.7.1.59). Catalysed by N-acetylglucosamine kinase: YPTS_2523.
* UDP-glucose <=> UDP-alpha-D-galactose (R00291, EC 5.1.3.2). Catalysed by UDP-glucose 4-epimerase: YPTS_1249.
* D-Glucosamine 6-phosphate => D-Fructose 6-phosphate. D-Glucosamine 6-phosphate + H2O <=> D-Fructose 6-phosphate + Ammonia (R00765, EC 3.5.99.6). Catalysed by glucosamine-6-phosphate deaminase: YPTS_1177.
* UDP-N-acetyl-alpha-D-glucosamine <=> UDP-N-acetyl-D-mannosamine (R00420, EC 5.1.3.14). Catalysed by UDP-N-acetylglucosamine 2-epimerase (non-hydrolysing): YPTS_0182.
* Chitin => N-Acetyl-D-glucosamine. Chitin + H2O <=> N-Acetyl-D-glucosamine + Chitin (R01206, EC 3.2.1.14). Catalysed by chitinase: YPTS_3503.
* N-Acetyl-D-mannosamine => N-Acetyl-D-mannosamine 6-phosphate. ATP + N-Acetyl-D-mannosamine <=> ADP + N-Acetyl-D-mannosamine 6-phosphate (R02705, EC 2.7.1.60). Catalysed by N-acylmannosamine kinase: YPTS_2839.
* N-Acetyl-D-mannosamine 6-phosphate <=> N-Acetyl-D-glucosamine 6-phosphate. N-Acetyl-D-glucosamine 6-phosphate <=> N-Acetyl-D-mannosamine 6-phosphate (R02087, EC 5.1.3.9). Catalysed by N-acylglucosamine-6-phosphate 2-epimerase: YPTS_2842.
* N-Acetyl-D-glucosamine 6-phosphate => D-Glucosamine 6-phosphate. N-Acetyl-D-glucosamine 6-phosphate + H2O <=> D-Glucosamine 6-phosphate + Acetate (R02059, EC 3.5.1.25). Catalysed by N-acetylglucosamine-6-phosphate deacetylase: YPTS_1176.
* N-Acetyl-D-glucosamine => N-Acetyl-D-glucosamine 6-phosphate. Protein N(pi)-phospho-L-histidine + N-Acetyl-D-glucosamine <=> Protein histidine + N-Acetyl-D-glucosamine 6-phosphate (R05199, EC 2.7.1.193). Catalysed by sugar PTS system EIIA component: YPTS_2817; N-acetylglucosamine PTS system EIICBA or EIICB component: YPTS_1178.
* Chitin => Chitobiose. Chitin + H2O <=> Chitobiose + Chitin (R02334, EC 3.2.1.14). Catalysed by chitinase: YPTS_3503.
* Chitobiose => N-Acetyl-D-glucosamine. Chitobiose + H2O <=> 2 N-Acetyl-D-glucosamine (R00022, EC 3.2.1.52). Catalysed by beta-N-acetylhexosaminidase: YPTS_2533; hexosaminidase: YPTS_1181.
* N-Acetylmuramic acid 6-phosphate <=> N-Acetyl-D-glucosamine 6-phosphate. (R)-Lactate + N-Acetyl-D-glucosamine 6-phosphate <=> N-Acetylmuramic acid 6-phosphate + H2O (R08555, EC 4.2.1.126). Catalysed by N-acetylmuramic acid 6-phosphate etherase: YPTS_2994.
* N-Acetylmuramate => N-Acetylmuramic acid 6-phosphate. N-Acetylmuramate + Protein N(pi)-phospho-L-histidine <=> N-Acetylmuramic acid 6-phosphate + Protein histidine (R08559, EC 2.7.1.192). Catalysed by sugar PTS system EIIA component: YPTS_2817.
* alpha-D-Glucose 6-phosphate <=> beta-D-Fructose 6-phosphate (R02740, EC 5.3.1.9). Catalysed by glucose-6-phosphate isomerase: YPTS_3835.
* alpha-D-Glucose 6-phosphate <=> D-Fructose 6-phosphate (R13199, EC 5.3.1.9). Catalysed by glucose-6-phosphate isomerase: YPTS_3835.
* D-Glucose 1-phosphate <=> ADP-glucose. ATP + D-Glucose 1-phosphate <=> Diphosphate + ADP-glucose (R00948, EC 2.7.7.27). Catalysed by glucose-1-phosphate adenylyltransferase: YPTS_3982.
* D-Glucose 1-phosphate <=> CDP-glucose. CTP + D-Glucose 1-phosphate <=> Diphosphate + CDP-glucose (R00956, EC 2.7.7.33). Catalysed by glucose-1-phosphate cytidylyltransferase: YPTS_1042.
* D-Glucose 1-phosphate => dTDP-glucose. dTTP + D-Glucose 1-phosphate <=> Diphosphate + dTDP-glucose (R02328, EC 2.7.7.24). Catalysed by glucose-1-phosphate thymidylyltransferase: YPTS_0185.
* D-Mannose => D-Mannose 6-phosphate. Protein N(pi)-phospho-L-histidine + D-Mannose <=> Protein histidine + D-Mannose 6-phosphate (R02630, EC 2.7.1.191). Catalysed by mannose PTS system EIIAB component: YPTS_1757; mannose PTS system EIIC component: YPTS_1756; mannose PTS system EIID component: YPTS_1755.
* D-Fructose => D-Fructose 6-phosphate. ATP + D-Fructose <=> ADP + D-Fructose 6-phosphate (R00760, EC 2.7.1.4). Catalysed by fructokinase: YPTS_0955.
* D-Glucose => alpha-D-Glucose 6-phosphate. Protein N(pi)-phospho-L-histidine + D-Glucose <=> Protein histidine + alpha-D-Glucose 6-phosphate (R02738, EC 2.7.1.199). Catalysed by sugar PTS system EIIA component: YPTS_2817; glucose PTS system EIICB or EIICBA component: YPTS_2551.
* N-Acetyl-D-galactosamine => N-Acetyl-D-galactosamine 6-phosphate. N-Acetyl-D-galactosamine + Protein N(pi)-phospho-L-histidine <=> N-Acetyl-D-galactosamine 6-phosphate + Protein histidine (R08366, EC 2.7.1.-). Catalysed by N-acetylgalactosamine PTS system EIIA component: YPTS_3202; N-acetylgalactosamine PTS system EIIB component: YPTS_3199; N-acetylgalactosamine PTS system EIIC component: YPTS_3200; N-acetylgalactosamine PTS system EIID component: YPTS_3201.
* N-Acetyl-D-galactosamine 6-phosphate => D-Galactosamine 6-phosphate. N-Acetyl-D-galactosamine 6-phosphate + H2O <=> D-Galactosamine 6-phosphate + Acetate (R05168, EC 3.5.1.-). Catalysed by N-acetylgalactosamine-6-phosphate deacetylase: YPTS_3203.
* D-Galactosamine => D-Galactosamine 6-phosphate. D-Galactosamine + Protein N(pi)-phospho-L-histidine <=> D-Galactosamine 6-phosphate + Protein histidine (R08367, EC 2.7.1.-). Catalysed by N-acetylgalactosamine PTS system EIIA component: YPTS_3202.

The pathway described above: Amino sugar and nucleotide sugar metabolism - Yersinia pseudotuberculosis PB1/+ (serotype 1B)
KEGG pathway ypb00520
Class: Metabolism > Glycan biosynthesis and metabolism

Modules complete in this genome
* UDP-Glc biosynthesis, Glc => UDP-Glc (M00549)
* UDP-Gal biosynthesis, Gal => UDP-Gal (M00554)
* UDP-GlcNAc biosynthesis, prokaryotes, Fru-6P => UDP-GlcNAc (M00909)
* UDP-MurNAc biosynthesis, Fru-6P => UDP-MurNAc (M00995)
